Methylglyoxal Metabolism in Enterobacter lignolyticus SCF1
Subsystem of EMBL GEMs Enterobacter lignolyticus SCF1, a genome-scale metabolic model of Enterobacter lignolyticus SCF1. It holds 6 reactions and 11 genes.
The model file names no subsystems; reactions are grouped by the subsystem or pathway that their identifiers have in BiGG, VMH, KEGG or MetaCyc, so a group may be only a fragment of its pathway.

1. Methylglyoxal synthase, EC 4.2.3.3
   Dihydroxyacetone phosphate -> Methylglyoxal + Phosphate  (cytosol)
   Genes: WP_013366815.1 (can also be spontaneous)

2. Aldose reductase (methylglyoxal), EC 1.1.1.-
   H+ + Methylglyoxal + Nicotinamide adenine dinucleotide phosphate - reduced -> Acetol + Nicotinamide adenine dinucleotide phosphate  (cytosol)
   Genes: WP_013364765.1 or WP_013364775.1 or WP_013367222.1 or WP_013367502.1

3. D-Lactaldehyde:NAD+ 1-oxidoreductase, EC 1.1.1.79
   H+ + Methylglyoxal + Nicotinamide adenine dinucleotide - reduced -> D-Lactaldehyde + Nicotinamide adenine dinucleotide  (cytosol)
   Genes: WP_013368237.1

4. Lacaldehyde reductase (R-propane-1,2-diol forming), EC 1.1.1.77
   H+ + D-Lactaldehyde + Nicotinamide adenine dinucleotide - reduced <-> (R)-Propane-1,2-diol + Nicotinamide adenine dinucleotide  (cytosol)
   Genes: WP_013367233.1

5. Lactoylglutathione lyase, EC 4.4.1.5
   Reduced glutathione + Methylglyoxal -> (R)-S-Lactoylglutathione  (cytosol)
   Genes: WP_013366168.1 or WP_013367772.1

6. Hydroxyacylglutathione hydrolase, EC 3.1.2.6
   H2O + (R)-S-Lactoylglutathione -> Reduced glutathione + H+ + D-Lactate  (cytosol)
   Genes: WP_013366839.1 or WP_013367496.1

Genes: WP_013364765.1, WP_013364775.1, WP_013367222.1, WP_013367502.1, WP_013366839.1, WP_013367496.1, WP_013368237.1, WP_013367233.1, WP_013366168.1, WP_013367772.1, WP_013366815.1